Pathway: Lysine biosynthesis - Xanthomonas oryzae pv. oryzae PXO86
KEGG pathway xoy00300
Organism: Xanthomonas oryzae pv. oryzae PXO86 (Prokaryotes > Bacteria > other Gammaproteobacteria > Xanthomonas)
The steps and any description are KEGG's general ones. This genome's genes are matched to them by orthology.
Class: Metabolism > Amino acid metabolism

[Lysine biosynthesis, succinyl-DAP pathway, aspartate => lysine (module M00016, complete in this genome)]
(1) L-Aspartate => 4-Phospho-L-aspartate. ATP + L-Aspartate <=> ADP + 4-Phospho-L-aspartate (R00480, EC 2.7.2.4). Catalysed by bifunctional aspartokinase / homoserine dehydrogenase 1: AZ54_12185; bifunctional diaminopimelate decarboxylase / aspartate kinase: AZ54_17300.
(2) 4-Phospho-L-aspartate => L-Aspartate 4-semialdehyde. L-Aspartate 4-semialdehyde + Orthophosphate + NADP+ <=> 4-Phospho-L-aspartate + NADPH + H+ (R02291, EC 1.2.1.11). Catalysed by aspartate-semialdehyde dehydrogenase: AZ54_07535.
(3) L-Aspartate 4-semialdehyde => (2S,4S)-4-Hydroxy-2,3,4,5-tetrahydrodipicolinate. L-Aspartate 4-semialdehyde + Pyruvate <=> (2S,4S)-4-Hydroxy-2,3,4,5-tetrahydrodipicolinate + H2O (R10147, EC 4.3.3.7). Catalysed by 4-hydroxy-tetrahydrodipicolinate synthase: AZ54_09410.
(4) (2S,4S)-4-Hydroxy-2,3,4,5-tetrahydrodipicolinate => 2,3,4,5-Tetrahydrodipicolinate. 2,3,4,5-Tetrahydrodipicolinate + NAD+ + H2O <=> (2S,4S)-4-Hydroxy-2,3,4,5-tetrahydrodipicolinate + NADH + H+ (R04198, EC 1.17.1.8). Catalysed by 4-hydroxy-tetrahydrodipicolinate reductase: AZ54_09575. Alternatively: 2,3,4,5-Tetrahydrodipicolinate + NADP+ + H2O <=> (2S,4S)-4-Hydroxy-2,3,4,5-tetrahydrodipicolinate + NADPH + H+ (R04199, EC 1.17.1.8). Catalysed by 4-hydroxy-tetrahydrodipicolinate reductase: AZ54_09575.
(5) 2,3,4,5-Tetrahydrodipicolinate => N-Succinyl-2-L-amino-6-oxoheptanedioate. Succinyl-CoA + 2,3,4,5-Tetrahydrodipicolinate + H2O <=> CoA + N-Succinyl-2-L-amino-6-oxoheptanedioate (R04365, EC 2.3.1.117). Catalysed by 2,3,4,5-tetrahydropyridine-2,6-dicarboxylate N-succinyltransferase: AZ54_14560.
(6) N-Succinyl-2-L-amino-6-oxoheptanedioate <=> N-Succinyl-LL-2,6-diaminoheptanedioate. N-Succinyl-LL-2,6-diaminoheptanedioate + 2-Oxoglutarate <=> N-Succinyl-2-L-amino-6-oxoheptanedioate + L-Glutamate (R04475, EC 2.6.1.17). Catalysed by acetylornithine/N-succinyldiaminopimelate aminotransferase: AZ54_18455.
(7) N-Succinyl-LL-2,6-diaminoheptanedioate => LL-2,6-Diaminoheptanedioate. N-Succinyl-LL-2,6-diaminoheptanedioate + H2O <=> Succinate + LL-2,6-Diaminoheptanedioate (R02734, EC 3.5.1.18). Catalysed by succinyl-diaminopimelate desuccinylase: AZ54_14540.
(8) LL-2,6-Diaminoheptanedioate <=> meso-2,6-Diaminoheptanedioate (R02735, EC 5.1.1.7). Catalysed by diaminopimelate epimerase: AZ54_03890.
(9) meso-2,6-Diaminoheptanedioate => L-Lysine. meso-2,6-Diaminoheptanedioate <=> L-Lysine + CO2 (R00451, EC 4.1.1.20). Catalysed by diaminopimelate decarboxylase: AZ54_17705; bifunctional diaminopimelate decarboxylase / aspartate kinase: AZ54_17300.

[Further reactions]
* 2-Oxoadipate <=> L-2-Aminoadipate. L-2-Aminoadipate + 2-Oxoglutarate <=> 2-Oxoadipate + L-Glutamate (R01939, EC 2.6.1.39). Catalysed by 2-aminoadipate transaminase: AZ54_09555.
* meso-2,6-Diaminoheptanedioate => UDP-N-acetylmuramoyl-L-alanyl-gamma-D-glutamyl-meso-2,6-diaminopimelate. ATP + UDP-N-acetylmuramoyl-L-alanyl-D-glutamate + meso-2,6-Diaminoheptanedioate <=> ADP + Orthophosphate + UDP-N-acetylmuramoyl-L-alanyl-gamma-D-glutamyl-meso-2,6-diaminopimelate (R02788, EC 6.3.2.13). Catalysed by UDP-N-acetylmuramoyl-L-alanyl-D-glutamate--2,6-diaminopimelate ligase: AZ54_04760.
* UDP-N-acetylmuramoyl-L-alanyl-gamma-D-glutamyl-meso-2,6-diaminopimelate => UDP-N-acetylmuramoyl-L-alanyl-D-glutamyl-6-carboxy-L-lysyl-D-alanyl-D-alanine. ATP + UDP-N-acetylmuramoyl-L-alanyl-gamma-D-glutamyl-meso-2,6-diaminopimelate + D-Alanyl-D-alanine <=> ADP + Orthophosphate + UDP-N-acetylmuramoyl-L-alanyl-D-glutamyl-6-carboxy-L-lysyl-D-alanyl-D-alanine (R04617, EC 6.3.2.10). Catalysed by UDP-N-acetylmuramoyl-tripeptide--D-alanyl-D-alanine ligase: AZ54_04765.
* L-Homoserine <=> L-Aspartate 4-semialdehyde. L-Homoserine + NAD+ <=> L-Aspartate 4-semialdehyde + NADH + H+ (R01773, EC 1.1.1.3). Catalysed by bifunctional aspartokinase / homoserine dehydrogenase 1: AZ54_12185.
* L-Homoserine <=> L-Aspartate 4-semialdehyde. L-Homoserine + NADP+ <=> L-Aspartate 4-semialdehyde + NADPH + H+ (R01775, EC 1.1.1.3). Catalysed by bifunctional aspartokinase / homoserine dehydrogenase 1: AZ54_12185.

[Modules complete in this genome]
* Lysine biosynthesis, succinyl-DAP pathway, aspartate => lysine (M00016)
